MetaCyc:ornithine-citrulline shuttle in Arabidopsis thaliana
Subsystem of Model Exported from COBRA Toolbox (emilpaulitz/PCM), a genome-scale metabolic model of Arabidopsis thaliana. It holds 3 reactions and 10 genes.

- L-Ornithine + Carbamoyl phosphate ⇌ Orthophosphate + L-Citrulline in the chloroplast. Carbamoyl-phosphate:L-ornithine carbamoyltransferase (EC 2.1.3.3), encoded by LOC117906598.
- H2O, water + 2 Adenosine 5-triphosphate + Glutamine + Bicarbonate → 2 Adenosine 5-diphosphate + Orthophosphate + Glutamate + 2 H+, proton + Carbamoyl phosphate in the chloroplast. CBP synthase (EC 6.3.5.5), encoded by lcl_NC_048436.1_prot_XP_034688002.1_1509 and lcl_NC_048434.1_prot_XP_034683411.1_1957.
- Adenosine 5-triphosphate + Ammonia + Glutamate → Adenosine 5-diphosphate + Orthophosphate + Glutamine + H+, proton in the chloroplast. Gln synthetase (EC 6.3.1.2), encoded by LOC117914773 or LOC117917670 or lcl_NC_048431.1_prot_XP_034691755.1_347 or lcl_NC_048435.1_prot_XP_034686127.1_585 or lcl_NC_048437.1_prot_XP_034689910.1_2665 or lcl_NC_048444.1_prot_XP_034707480.1_1403 or lcl_NC_048447.1_prot_XP_034673482.1_1590.

Genes: LOC117906598, lcl_NC_048436.1_prot_XP_034688002.1_1509, lcl_NC_048434.1_prot_XP_034683411.1_1957, LOC117914773, LOC117917670, lcl_NC_048431.1_prot_XP_034691755.1_347, lcl_NC_048435.1_prot_XP_034686127.1_585, lcl_NC_048437.1_prot_XP_034689910.1_2665, lcl_NC_048444.1_prot_XP_034707480.1_1403, lcl_NC_048447.1_prot_XP_034673482.1_1590